SRR9221912.asm1 (Gibbons-Lab/2021_microbiome_course_data): Purine metabolism (De novo)
Organism: an organism or community that the file does not name
3 reactions and 3 genes.
The model file names no subsystems; reactions are grouped by the subsystem or pathway that their identifiers have in BiGG, VMH, KEGG or MetaCyc, so a group may be only a fragment of its pathway.

1. Phosphoribosylamine---glycine ligase, EC 6.3.4.13
   ATP + Glycine + 5-Phospho-beta-D-ribosylamine <-> ADP + N1-(5-Phospho-D-ribosyl)glycinamide + H+ + Phosphate  (cytosol)
   Genes: k141_48_16
   KEGG R04144; MetaNetX MNXR103139

2. Phosphoribosylformylglycinamidine cyclo-ligase, EC 6.3.3.1
   ATP + 2-(Formamido)-N1-(5-phospho-D-ribosyl)acetamidine -> ADP + 5-amino-1-(5-phospho-D-ribosyl)imidazole + Phosphate + H+  (cytosol)
   Genes: k141_48_13
   Rhea 23032, 23033; MetaNetX MNXR138720

3. Phosphoribosylaminoimidazole carboxylase  ATP dependent
   5-amino-1-(5-phospho-D-ribosyl)imidazole + ATP + CO2 + H2O -> 5-amino-1-(5-phospho-D-ribosyl)imidazole-4-carboxylate + ADP + 2 H+ + Phosphate  (cytosol)
   Genes: k141_48_11
   MetaNetX MNXR95643